One subsystem of SRR9275362.asm1 (Gibbons-Lab/2021_microbiome_course_data), a genome-scale metabolic model of an organism or community that the file does not name: 25 reactions and 27 genes.
The model file names no subsystems; reactions are grouped by the subsystem or pathway that their identifiers have in BiGG, VMH, KEGG or MetaCyc, so a group may be only a fragment of its pathway.

1. Alcohol dehydrogenase (ethanol, NADP), EC 1.1.1.1, 1.1.1.184, 1.1.1.2, 1.1.1.21, 1.1.1.71
   Ethanol + NADP+ ⇌ Acetaldehyde + H+ + NADPH  (cytosol)
   Genes: k141_12_134 or k141_9_46
   KEGG R00746; MetaNetX MNXR95726

2. Enolase, EC 4.2.1.11
   D-Glycerate 2-phosphate ⇌ H2O + Phosphoenolpyruvate  (cytosol)
   Genes: k141_21_301
   Rhea 10164, 10165; KEGG R00658; MetaNetX MNXR97932

3. Pyruvate kinase, EC 2.7.1.40
   ADP + H+ + Phosphoenolpyruvate → ATP + Pyruvate  (cytosol)
   Genes: k141_21_268
   Rhea 18157, 18158; KEGG R00200; MetaNetX MNXR103371

4. L-lactate dehydrogenase, EC 1.1.1.27
   L-Lactate + NAD+ ⇌ H+ + NADH + Pyruvate  (cytosol)
   Genes: k141_19_69
   Rhea 23444, 23445; KEGG R00703; MetaNetX MNXR101040

5. Pyruvate dehydrogenase, EC 1.2.1.51, 1.2.4.1, 1.8.1.4, 2.3.1.12
   CoA + NAD+ + Pyruvate → Acetyl-CoA + CO2 + NADH  (cytosol)
   Genes: k141_17_8
   Rhea 28042, 28043; KEGG R00209; MetaNetX MNXR102425

6. Phosphoenolpyruvate synthase, EC 2.7.9.2
   ATP + H2O + Pyruvate → AMP + 2 H+ + Phosphoenolpyruvate + Phosphate  (cytosol)
   Genes: k141_17_94
   Rhea 11364, 11365; KEGG R00199; MetaNetX MNXR103140

7. Fructose-bisphosphate aldolase, EC 4.1.2.13
   D-Fructose 1,6-bisphosphate ⇌ Dihydroxyacetone phosphate + Glyceraldehyde 3-phosphate  (cytosol)
   Genes: k141_17_204
   Rhea 14729, 14730; KEGG R01068; MetaNetX MNXR99459

8. Triose-phosphate isomerase, EC 5.3.1.1
   Dihydroxyacetone phosphate ⇌ Glyceraldehyde 3-phosphate  (cytosol)
   Genes: k141_21_34 or k141_21_35
   Rhea 18585, 18586; KEGG R01015; MetaNetX MNXR104918

9. Glyceraldehyde-3-phosphate dehydrogenase, EC 1.2.1.12, 1.2.1.59
   Glyceraldehyde 3-phosphate + NAD+ + Phosphate ⇌ 3-Phospho-D-glyceroyl phosphate + H+ + NADH  (cytosol)
   Genes: k141_19_32
   Rhea 10300, 10301; KEGG R01061; MetaNetX MNXR100040

10. Glyceraldehyde-3-phosphate dehydrogenase (NAD(P)+) (phosphorylating), EC 1.2.1.13, 1.2.1.59
   3-Phospho-D-glyceroyl phosphate + H+ + NADPH → Glyceraldehyde 3-phosphate + NADP+ + Phosphate  (cytosol)
   Genes: k141_19_32
   Rhea 10296, 10297; KEGG R01063; MetaNetX MNXR100041

11. Phosphoglycerate kinase, EC 2.7.2.3
   3-Phospho-D-glycerate + ATP ⇌ 3-Phospho-D-glyceroyl phosphate + ADP  (cytosol)
   Genes: k141_21_34
   Rhea 14801, 14802; KEGG R01512; MetaNetX MNXR102538

12. Fructose-bisphosphatase, EC 3.1.3.11
   D-Fructose 1,6-bisphosphate + H2O → D-Fructose 6-phosphate + Phosphate  (cytosol)
   Genes: k141_20_17 or k141_21_411
   Rhea 11064, 11065; MetaNetX MNXR99465

13. Glucose 6 phosphate isomerase, EC 5.3.1.9
   Beta D glucose 6 phosphate ⇌ D-Fructose 6-phosphate  (cytosol)
   Genes: k141_11_156
   KEGG R03321; MetaNetX MNXR99910

14. Glucose-6-phosphate isomerase, EC 5.3.1.9
   D-Glucose 6-phosphate ⇌ D-Fructose 6-phosphate  (cytosol)
   Genes: k141_11_156
   MetaNetX MNXR102535

15. Glucose-6-phosphateisomerase,glycosome
   Alpha-D-glucose 6 phosphate ⇌ D-Fructose 6-phosphate  (cytosol)
   Genes: k141_11_156

16. Glucose-1-phosphatase, EC 3.1.3.10
   D-Glucose 1-phosphate + H2O → D-Glucose + Phosphate  (cytosol)
   Genes: k141_20_17 or k141_31_34
   Rhea 19933, 19934; KEGG R00304; MetaNetX MNXR99844

17. Hexokinase (D-glucose:ATP), EC 2.7.1.1, 2.7.1.2
   ATP + D-Glucose → ADP + D-Glucose 6-phosphate + H+  (cytosol)
   Genes: k141_11_73 or k141_17_21 or k141_18_31 or k141_19_48
   Rhea 17825, 17826; KEGG R00299; MetaNetX MNXR100612

18. Glucose-6-phosphate phosphatase, EC 3.1.3.58, 3.1.3.9
   D-Glucose 6-phosphate + H2O → D-Glucose + Phosphate  (cytosol)
   Genes: k141_12_67 or k141_17_21 or k141_31_34
   Rhea 16689, 16690; KEGG R00303; MetaNetX MNXR99912

19. Glucose-1-phosphatase, EC 3.1.3.10
   D-Glucose 1-phosphate + H2O → D-Glucose + Phosphate  (periplasm)
   Genes: k141_5_26
   Rhea 19933, 19934; KEGG R00304; MetaNetX MNXR99844

20. Glycine-cleavage complex, EC 1.8.1.4
   Dihydrolipolprotein H2S2X + NAD+ → H+ + Lipoylprotein S2X + NADH  (cytosol)
   Genes: k141_17_8 or k141_25_16
   KEGG R03815; MetaNetX MNXR100069

21. Glucose-1-phosphate adenylyltransferase, EC 2.7.7.27
   ATP + D-Glucose 1-phosphate + H+ → ADPglucose + Diphosphate  (cytosol)
   Genes: k141_21_228
   Rhea 12120, 12121; KEGG R00948; MetaNetX MNXR100243

22. Glucokinase/hexokinase (glc-A)
   ATP + Alpha D-glucose → ADP + Alpha-D-glucose 6 phosphate + H+  (cytosol)
   Genes: k141_11_73

23. Phosphoglycerate mutase, EC 5.4.2.1, 5.4.2.11, 5.4.2.12
   D-Glycerate 2-phosphate ⇌ 3-Phospho-D-glycerate  (cytosol)
   Genes: k141_11_10 or k141_21_247
   Rhea 15901, 15902; KEGG R01518; MetaNetX MNXR102547

24. 1,4-alpha-glucan branching enzyme (glycogen -> bglycogen), EC 2.4.1.18
   Glycogen C6H10O5 → Branching glycogen  (cytosol)
   Genes: k141_21_279
   MetaNetX MNXR100155

25. Glycogen debranching enzyme (bglycogen -> glycogen), EC 2.4.1.18
   Branching glycogen → Glycogen C6H10O5  (cytosol)
   Genes: k141_21_263
   MetaNetX MNXR100155

Genes: k141_12_134, k141_9_46, k141_21_301, k141_17_204, k141_20_17, k141_21_411, k141_31_34, k141_5_26, k141_11_156, k141_12_67, k141_17_21, k141_19_32, k141_17_8, k141_25_16, k141_21_279, k141_21_263, k141_21_228, k141_11_73, k141_18_31, k141_19_48, k141_19_69, k141_21_34, k141_11_10, k141_21_247, k141_17_94, k141_21_268, k141_21_35

Subsystem: Glycolysis / Gluconeogenesis